Cardiolipin Biosynthesis CL(10:0/17:0/a-17:0/a-21:0) (SMP0178497)

Organism: Homo sapiens
Category: Metabolic

Summary
Cardiolipin (CL) is an important component of the inner mitochondrial membrane where it constitutes about 20% of the total lipid composition. It is essential for the optimal function of numerous enzymes that are involved in mitochondrial energy metabolism (Wikipedia). Cardiolipin biosynthesis occurs mainly in the mitochondria, but there also exists an alternative synthesis route for CDP-diacylglycerol that takes place in the endoplasmic reticulum. This second route may supplement this pathway. All membrane-localized enzymes are coloured dark green in the image. First, dihydroxyacetone phosphate (or glycerone phosphate) from glycolysis is used by the cytosolic enzyme glycerol-3-phosphate dehydrogenase [NAD(+)] to synthesize sn-glycerol 3-phosphate. Second, the mitochondrial outer membrane enzyme glycerol-3-phosphate acyltransferase esterifies an acyl-group to the sn-1 position of sn-glycerol 3-phosphate to form 1-acyl-sn-glycerol 3-phosphate (lysophosphatidic acid or LPA). Third, the enzyme 1-acyl-sn-glycerol-3-phosphate acyltransferase converts LPA into phosphatidic acid (PA or 1,2-diacyl-sn-glycerol 3-phosphate) by esterifying an acyl-group to the sn-2 position of the glycerol backbone. PA is then transferred to the inner mitochondrial membrane to continue cardiolipin synthesis. Fourth, magnesium-dependent phosphatidate cytidylyltransferase catalyzes the conversion of PA into CDP-diacylglycerol. Fifth, CDP-diacylglycerol--glycerol-3-phosphate 3-phosphatidyltransferase synthesizes phosphatidylglycerophosphate (PGP). Sixth, phosphatidylglycerophosphatase and protein-tyrosine phosphatase dephosphorylates PGP to form phosphatidylglycerol (PG). Last, cardiolipin synthase catalyzes the synthesis of cardiolipin by transferring a phosphatidyl group from a second CDP-diacylglycerol to PG. It requires a divalent metal cation cofactor.

Reactions among these elements
1. Dihydroxyacetone phosphate + NADH => Glycerol 3-phosphate + NAD; enzyme: Glycerol-3-phosphate dehydrogenase [NAD(+)], cytoplasmic (GPD1)
2. Decanoyl-CoA + Glycerol 3-phosphate => Coenzyme A + LysoPA(10:0/0:0); enzyme: Glycerol-3-phosphate acyltransferase (GPAM), glycerol-3-phosphate acyltransferase
3. LysoPA(10:0/0:0) + Heptadecanoyl-CoA => Coenzyme A + PA(10:0/17:0); enzyme: 1-Acyl-sn-glycerol-3-phosphate acyltransferase epsilon

Proteins
Glycerol-3-phosphate dehydrogenase [NAD(+)], cytoplasmic (GPD1, P21695); 1-Acyl-sn-glycerol-3-phosphate acyltransferase epsilon (AGPAT5, Q9NUQ2); Phosphatidate cytidylyltransferase 2 (CDS2, O95674); CDP-diacylglycerol--glycerol-3-phosphate 3-phosphatidyltransferase, mitochondrial (PGS1, Q32NB8); Phosphatidylglycerophosphatase and protein-tyrosine phosphatase 1 (PTPMT1, Q8WUK0); Cardiolipin synthase (CRLS1, Q9UJA2); Glycerol-3-phosphate acyltransferase

Genes in the diagram
GPAM

Metabolites
CDP-DG(a-17:0/a-21:0); Coenzyme A; Cytidine monophosphate; Cytidine triphosphate; Decanoyl-CoA; Dihydroxyacetone phosphate; Glycerol 3-phosphate; Heptadecanoyl-CoA; Hydrogen Ion; LysoPA(10:0/0:0); NAD; NADH; PA(10:0/17:0); PG(16:0/16:0); Phosphate; Pyrophosphate; Water

References
PMID 16678169, PMID 21173190, PMID 22409430, PMID 18238778, PMID 16460752, PMID 24549054, PMID 7772607, PMID 14702039, PMID 17974005